workspaceFinalTests12thSep (franciscozorrilla/Chalmers-iGEM2018): Galactose metabolism
Organism: an organism or community that the file does not name
12 reactions.

1. raffinose hydrolyzing enzyme, EC 3.2.1.26
   H2O + Raffinose → D-Fructose + Melibiose  (system)

2. melibiose galactohydrolase, EC 3.2.1.22
   H2O + Melibiose → D-Glucose + D-Galactose  (system)

3. alpha-galactosidase, EC 3.2.1.22
   H2O + Melibiose ⇌ D-Glucose + D-Galactose  (system)

4. ATP:D-galactose 1-phosphotransferase, EC 2.7.1.6
   ATP + D-Galactose ⇌ ADP + alpha-D-Galactose 1-phosphate  (system)

5. UDP-glucose:alpha-D-galactose-1-phosphate uridylyltransferase, EC 2.7.7.12
   UDPglucose + alpha-D-Galactose 1-phosphate ⇌ D-Glucose 1-phosphate + UDPgalactose  (system)

6. UDP-glucose 4-epimerase, EC 5.1.3.2
   UDPglucose ⇌ UDPgalactose  (system)

7. Galactosylglycerol galactohydrolase, EC 3.2.1.22
   H2O + 3-beta-D-Galactosyl-sn-glycerol ⇌ Glycerol + D-Galactose  (system)

8. Melibiitol galactohydrolase, EC 3.2.1.22
   H2O + Melibiitol ⇌ D-Sorbitol + D-Galactose  (system)

9. Raffinose galactohydrolase, EC 3.2.1.22
   H2O + Raffinose → Sucrose + D-Galactose  (system)

10. Galactan galactohydrolase, EC 3.2.1.23
   H2O + Galactan → 2 D-Galactose  (system)

11. Lactose galactohydrolase, EC 3.2.1.23, 3.2.1.108
   H2O + Lactose → D-Glucose + D-Galactose  (system)

12. dTDPglucose 4-epimerase, EC 5.1.3.2
   dTDP-glucose ⇌ dTDP-galactose  (system)